GCA_040096145.1 (dienerlab/2026_strain_course): 3-chlorocatechol degradation II (ortho)
Organism: an organism or community that the file does not name
13 reactions and 11 genes.

1. 4-Carboxymethylenebut-2-en-4-olide lactonohydrolase (rxn02747_c0), EC 3.1.1.45
   H2O + 4-Carboxymethylenebut-2-en-4-olide → H+ + Maleylacetate  (cytosol)
   Genes: JBBMFH010000018_1_36

2. 3-oxoadipate:NAD+ oxidoreductase (rxn02141_c0), EC 1.3.1.32
   H+ + NADH + Maleylacetate → NAD + 3-Oxoadipate  (cytosol)
   Genes: JBBMFH010000007_1_132 or JBBMFH010000012_1_32 or JBBMFH010000012_1_91 or JBBMFH010000016_1_84 or JBBMFH010000017_1_39 or JBBMFH010000024_1_24 or JBBMFH010000029_1_24 or JBBMFH010000029_1_8 or JBBMFH010000035_1_39 or JBBMFH010000042_1_10

3. 3-oxoadipate:NADP+ oxidoreductase (rxn02142_c0), EC 1.3.1.32
   H+ + NADPH + Maleylacetate → NADP + 3-Oxoadipate  (cytosol)
   Genes: JBBMFH010000007_1_132 or JBBMFH010000012_1_32 or JBBMFH010000012_1_91 or JBBMFH010000016_1_84 or JBBMFH010000017_1_39 or JBBMFH010000024_1_24 or JBBMFH010000029_1_24 or JBBMFH010000029_1_8 or JBBMFH010000035_1_39 or JBBMFH010000042_1_10

4. 5-fluoromuconolactone lactonohydrolase (rxn07908_c0), EC 3.1.1.45
   H2O + 5-Fluoromuconolactone ⇌ 2 H+ + Maleylacetate + F-  (cytosol)
   Genes: JBBMFH010000018_1_36

5. 4-fluoromuconolactone lactonohydrolase (rxn07909_c0), EC 3.1.1.45
   H2O + 4-Fluoromuconolactone ⇌ 2 H+ + Maleylacetate + F-  (cytosol)
   Genes: JBBMFH010000018_1_36

6. Protoanemonin lactonohydrolase (rxn03800_c0), EC 3.1.1.45
   H2O + Protoanemonin → H+ + cis-Acetylacrylate  (cytosol)
   Genes: JBBMFH010000018_1_36

7. rxn03801 (rxn03801_c0), EC 3.1.1.45
   H2O + cis-2-Chlorodienelactone → H+ + 2-Chloromaleylacetate  (cytosol)
   Genes: JBBMFH010000018_1_36

8. 4-carboxymethylenebut-2-en-4-olide lactonohydrolase (rxn04650_c0), EC 3.1.1.45
   H2O + 2,5-Dichloro-carboxymethylenebut-2-en-4-olide → H+ + 2,5-Dichloro-4-oxohex-2-enedioate  (cytosol)
   Genes: JBBMFH010000018_1_36

9. 4-carboxymethylenebut-2-en-4-olide lactonohydrolase (rxn04653_c0), EC 3.1.1.45
   H2O + trans-4-Carboxymethylenebut-2-en-4-olide → H+ + Maleylacetate  (cytosol)
   Genes: JBBMFH010000018_1_36

10. 2,3,5-trichlorodienelactone lactonohydrolase (rxn15998_c0), EC 3.1.1.45
   H2O + 2,3,5-Trichlorodienelactone → H+ + 2,3,5-Trichloromaleylacetate  (cytosol)
   Genes: JBBMFH010000018_1_36

11. dienelactone hydrolase (rxn16082_c0), EC 3.1.1.45
   H2O + 3-Chloro-2-methyldienelactone → H+ + 3-Chloro-2-methylmaleylacetate  (cytosol)
   Genes: JBBMFH010000018_1_36

12. dienelactone hydrolase (rxn16084_c0), EC 3.1.1.45
   H2O + 2-Chloro-5-methyl-cis-dienelactone → H+ + 2-Chloro-5-methylmaleylacetate  (cytosol)
   Genes: JBBMFH010000018_1_36

13. maleylacetate reductase (rxn16086_c0), EC 1.3.1.32
   H+ + NADH + 5-Methylmaleylacetate → NAD + 2-Methyl-3-oxoadipate  (cytosol)
   Genes: JBBMFH010000007_1_132 or JBBMFH010000012_1_32 or JBBMFH010000012_1_91 or JBBMFH010000016_1_84 or JBBMFH010000017_1_39 or JBBMFH010000024_1_24 or JBBMFH010000029_1_24 or JBBMFH010000029_1_8 or JBBMFH010000035_1_39 or JBBMFH010000042_1_10

Genes: JBBMFH010000007_1_132, JBBMFH010000012_1_32, JBBMFH010000012_1_91, JBBMFH010000016_1_84, JBBMFH010000017_1_39, JBBMFH010000024_1_24, JBBMFH010000029_1_24, JBBMFH010000029_1_8, JBBMFH010000035_1_39, JBBMFH010000042_1_10, JBBMFH010000018_1_36